# Phenylalanine metabolism - Enterobacter sp. R4-368
KEGG pathway enr00360
Organism: Enterobacter sp. R4-368 (Prokaryotes > Bacteria > Enterobacteria > Enterobacter)
Projected from a reference pathway through KEGG orthologs, so not all of it need apply to this organism.
Class: Metabolism > Amino acid metabolism

[Reactions]
  Phenylpyruvate <=> L-Phenylalanine. L-Phenylalanine + 2-Oxoglutarate <=> Phenylpyruvate + L-Glutamate (R00694, EC 2.6.1.1, 2.6.1.57, 2.6.1.9). Catalysed by aspartate aminotransferase: H650_23465; histidinol-phosphate aminotransferase: H650_05925; aromatic-amino-acid transaminase: H650_16920.
  D-Phenylalanine => Phenylpyruvate. D-Phenylalanine + H2O + Quinone <=> Phenylpyruvate + Ammonia + Hydroquinone (R01374, EC 1.4.5.1). Catalysed by D-amino-acid dehydrogenase: H650_00710.
  L-Phenylalanine => N-Acetyl-L-phenylalanine. Acetyl-CoA + L-Phenylalanine <=> CoA + N-Acetyl-L-phenylalanine (R00693, EC 2.3.1.53). Catalysed by L-phenylalanine/L-methionine N-acetyltransferase: H650_13570.
  L-Phenylalanine => 2-Phenylacetamide. L-Phenylalanine + Oxygen <=> 2-Phenylacetamide + CO2 (R00698, EC 1.11.1.21). Catalysed by catalase-peroxidase: H650_01125.
